ecoli_k12_genome (kshitijtandon/fisabio-gapseq-workshop): D-galactonate degradation
Organism: an organism or community that the file does not name
3 reactions and 4 genes.

- D-Galactonate → H2O + 2-Dehydro-3-deoxy-D-galactonate in the cytosol. D-Galactonate hydro-lyase (EC 4.2.1.140, 4.2.1.6), encoded by YP_026237.1. KEGG R03033; MetaNetX MNXR99957.
- ATP + 2-Dehydro-3-deoxy-D-galactonate → H+ + ADP + 2-Dehydro-3-deoxy-D-galactonate 6-phosphate in the cytosol. ATP:2-dehydro-3-deoxy-galactonokinase (EC 2.7.1.178, 2.7.1.58), encoded by NP_418148.1. KEGG R03387; MetaNetX MNXR97213.
- 2-Dehydro-3-deoxy-D-galactonate 6-phosphate ⇌ Pyruvate + Glyceraldehyde3-phosphate in the cytosol. 2-dehydro-3-deoxy-D-galactonate-6-phosphate D-glyceraldehyde-3-phosphate-lyase (pyruvate-forming) (EC 4.1.2.55, 4.1.2.21), encoded by NP_416364.1 or YP_026238.1. KEGG R01064; MetaNetX MNXR97220.

Genes: NP_416364.1, YP_026238.1, YP_026237.1, NP_418148.1